One subsystem of The Consensus Genome-Scale Metabolic Model of Yeast (hongzhonglu/digital_cell_course), a genome-scale metabolic model of Saccharomyces cerevisiae S288C: 5 reactions and 2 genes.

reaction | equation | compartment | EC | gene rule | PMID
UTP-glucose-1-phosphate uridylyltransferase | D-glucose 1-phosphate + H+ + UTP ⇌ diphosphate + UDP-D-glucose | cytoplasm | 2.7.7.9 | YHL012W or UGP1 | 7588797
ATP:D-tagatose 6-phosphotransferase | ATP + D-tagatose → ADP + H+ + D-tagatofuranose 6-phosphate | cytoplasm | 2.7.1.101 | - | -
D-tagatose 6-phosphate 4-epimerase | D-tagatofuranose 6-phosphate ⇌ D-fructose 6-phosphate | cytoplasm | - | - | -
a-galactosidase (stachyose) | H2O + stachyose → D-galactose + raffinose | cytoplasm | 3.2.1.22 | - | -
stachyose synthase | sucrose + stachyose → 2 raffinose | cytoplasm | 2.4.1.- | - | -

Subsystem: Galactose metabolism